A KEGG organism pathway
Organism: Synechococcus sp. NB0720_010 (Prokaryotes > Bacteria > Cyanobacteriota > Synechococcus)
Genes are placed on KEGG's reference pathway by orthology. The organism may not use every step.
Only part of this genome's gene assignments is listed here.

[Reactions]
* L-Glutamate => L-Glutamine. ATP + L-Glutamate + Ammonia <=> ADP + Orthophosphate + L-Glutamine (R00253, EC 6.3.1.2). Catalysed by glutamine synthetase: glnA (LY254_01190), LY254_03145.
* L-Glutamine => Ammonia + L-Glutamate. L-Glutamine + H2O <=> L-Glutamate + Ammonia (R00256, EC 3.5.1.2, 6.3.5.5). Catalysed by carbamoyl-phosphate synthase large subunit: carB (LY254_03395); carbamoyl-phosphate synthase small subunit: carA (LY254_00995); phosphoribosylformylglycinamidine synthase subunit PurQ / glutaminase: purQ (LY254_01440).
* L-Glutamine => Carbamoyl phosphate. 2 ATP + L-Glutamine + HCO3- + H2O <=> 2 ADP + Orthophosphate + L-Glutamate + Carbamoyl phosphate (R00575, EC 6.3.5.5). Catalysed by carbamoyl-phosphate synthase large subunit: carB; carbamoyl-phosphate synthase small subunit: carA.
* L-Glutamine => D-Glucosamine 6-phosphate. L-Glutamine + D-Fructose 6-phosphate <=> L-Glutamate + D-Glucosamine 6-phosphate (R00768, EC 2.6.1.16). Catalysed by glutamine---fructose-6-phosphate transaminase (isomerizing): glmS (LY254_08160).
* L-Glutamine => 5-Phosphoribosylamine. 5-Phosphoribosylamine + Diphosphate + L-Glutamate <=> L-Glutamine + 5-Phospho-alpha-D-ribose 1-diphosphate + H2O (R01072, EC 2.4.2.14). Catalysed by amidophosphoribosyltransferase: purF (LY254_07875).
* Pyruvate => L-Alanine. L-Alanine + NAD+ + H2O <=> Pyruvate + Ammonia + NADH + H+ (R00396, EC 1.4.1.1). Catalysed by alanine dehydrogenase: ald (LY254_10830).
* L-Alanine => Pyruvate. L-Alanine + Glyoxylate <=> Pyruvate + Glycine (R00369, EC 2.6.1.44). Catalysed by alanine-glyoxylate transaminase / serine-glyoxylate transaminase / serine-pyruvate transaminase: LY254_01200.
* L-Aspartate <=> Oxaloacetate. L-Aspartate + 2-Oxoglutarate <=> Oxaloacetate + L-Glutamate (R00355, EC 2.6.1.1). Catalysed by aspartate aminotransferase: LY254_02860.
* L-Aspartate => Oxaloacetate. L-Aspartate + H2O + Oxygen <=> Oxaloacetate + Ammonia + Hydrogen peroxide (R00357, EC 1.4.3.16). Catalysed by L-aspartate oxidase: nadB (LY254_10145).
* L-Aspartate <=> L-Asparagine. ATP + L-Aspartate + L-Glutamine + H2O <=> AMP + Diphosphate + L-Asparagine + L-Glutamate (R00578, EC 6.3.5.4). Catalysed by asparagine synthase (glutamine-hydrolysing): asnB (LY254_00615), asnB (LY254_07370), asnB (LY254_12530).
* N6-(1,2-Dicarboxyethyl)-AMP => Fumarate. N6-(1,2-Dicarboxyethyl)-AMP <=> Fumarate + AMP (R01083, EC 4.3.2.2). Catalysed by adenylosuccinate lyase: purB (LY254_10700).
* L-Aspartate => N-(L-Arginino)succinate. ATP + L-Citrulline + L-Aspartate <=> AMP + Diphosphate + N-(L-Arginino)succinate (R01954, EC 6.3.4.5). Catalysed by argininosuccinate synthase: LY254_08635.
* N-(L-Arginino)succinate => Fumarate. N-(L-Arginino)succinate <=> Fumarate + L-Arginine (R01086, EC 4.3.2.1). Catalysed by argininosuccinate lyase: argH (LY254_07785).

The pathway described above: Alanine, aspartate and glutamate metabolism - Synechococcus sp. NB0720_010
KEGG pathway syno00250
Class: Metabolism > Amino acid metabolism
